One subsystem of Path2Models BMID000000141032, a genome-scale metabolic model of Ralstonia solanacearum (strain GMI1000): 22 reactions and 30 genes.
The model assigns no subsystems; reactions are grouped by the KEGG pathway of their KEGG reaction, so a group may be only a fragment of its pathway. Arrows are two-way because the pipeline did not curate directions.

reaction | equation | compartment | EC | gene rule | PMID
S-adenosyl-L-methionine:3-(all-trans-octaprenyl)benzene-1,2-diol 2-O-methyltransferase | H(+) + 2-methoxy-6-(all-trans-octaprenyl)phenol + S-adenosyl-L-homocysteine ⇌ S-adenosyl-L-methionine + 3-(all-trans-octaprenyl)benzene-1,2-diol | intracellular | 2.1.1.222, 2.1.1.64 | RSc0898 | -
R04987 | 3-(all-trans-octaprenyl)benzene-1,2-diol + H2O + NADP(+) ⇌ H(+) + 2-octaprenylphenol + dioxygen + NADPH | intracellular | 1.14.13.- | RSc0461 | -
3-octaprenyl-4-hydroxybenzoate carboxy-lyase | H(+) + 4-hydroxy-3-octaprenylbenzoate ⇌ CO(2) + 2-octaprenylphenol | intracellular | 4.1.1.- | RSc0708 or RSc2905 or MetaCyc_GCVU_2953_MONOMER | -
4-hydroxy-3-polyprenylbenzoate carboxy-lyase | H(+) + 4-Hydroxy-3-polyprenylbenzoate ⇌ CO(2) + 2-Polyprenylphenol | intracellular | 4.1.1.- | RSc0708 or RSc2905 | -
2-polyprenylphenol,NADPH:oxygen oxidoreductase (6-hydroxylating) | H2O + NADP(+) + 2-Polyprenyl-6-hydroxyphenol ⇌ H(+) + dioxygen + 2-Polyprenylphenol + NADPH | intracellular | - | RSc0461 | -
4-Hydroxyphenylpyruvate:oxygen oxidoreductase (hydroxylating,decarboxylating) | CO(2) + homogentisate ⇌ 3-(4-hydroxyphenyl)pyruvate + dioxygen | intracellular | 1.13.11.27 | RS02058 or RS04776 or RS05661 or RSc3103 or MetaCyc_GCVU_4825_MONOMER or MetaCyc_GCVU_4856_MONOMER or MetaCyc_GCVU_3162_MONOMER | -
L-tyrosine:2-oxoglutarate aminotransferase | 2-oxoglutarate + L-tyrosine zwitterion ⇌ 3-(4-hydroxyphenyl)pyruvate + L-glutamate | intracellular | 2.6.1.1, 2.6.1.5, 2.6.1.57, 2.6.1.9 | RSc1096 or RSp0943 or RSp1232 or RSc0905 or RSc2951 or RSc1010 or MetaCyc_GCVU_1017_MONOMER | -
R08775 | H2O + NADP(+) + 2-Polyprenyl-3-methyl-5-hydroxy-6-methoxy-1,4-benzoquinone ⇌ H(+) + dioxygen + NADPH + 2-Polyprenyl-3-methyl-6-methoxy-1,4-benzoquinone | intracellular | 1.14.13.- | RSc2854 | -
R08774 | S-adenosyl-L-homocysteine + 2-Polyprenyl-3-methyl-6-methoxy-1,4-benzoquinone ⇌ S-adenosyl-L-methionine + 2-Polyprenyl-6-methoxy-1,4-benzoquinone | intracellular | 2.1.1.201 | RSc0458 or RSc2346 | -
R08773 | H2O + 2-Polyprenyl-6-methoxy-1,4-benzoquinone ⇌ dioxygen + 2-Polyprenyl-6-methoxyphenol | intracellular | 1.14.13.- | RSc0508 | -
S-adenosyl-L-methionine:3-polyprenylcatechol 1-O-methyltransferase | H(+) + S-adenosyl-L-homocysteine + 2-Polyprenyl-6-methoxyphenol ⇌ S-adenosyl-L-methionine + 2-Polyprenyl-6-hydroxyphenol | intracellular | 2.1.1.222 | RSc0898 | -
R08781 | S-adenosyl-L-homocysteine + Ubiquinone ⇌ S-adenosyl-L-methionine + 2-Polyprenyl-3-methyl-5-hydroxy-6-methoxy-1,4-benzoquinone | intracellular | 2.1.1.114, 2.1.1.64 | RSc0898 | -
R05614 | H(+) + S-adenosyl-L-homocysteine + Ubiquinone-8 ⇌ S-adenosyl-L-methionine + 5-hydroxy-6-methoxy-3-methyl-2-octaprenyl-1,4-benzoquinone | intracellular | 2.1.1.64 | RSc0898 | -
R06859 | H(+) + Phylloquinone + S-adenosyl-L-homocysteine ⇌ S-adenosyl-L-methionine + demethylphylloquinone | intracellular | 2.1.1.163 | RSc0458 or RSc2346 | -
S-adenosyl-L-methione:demethylmenaquinone methyltransferase | H(+) + S-adenosyl-L-homocysteine + Menaquinone ⇌ S-adenosyl-L-methionine + 2-Demethylmenaquinone | intracellular | 2.1.1.163 | RSc0458 or RSc2346 | -
methyltransferase | H(+) + S-adenosyl-L-homocysteine + 2-Octaprenyl-3-methyl-6-methoxy-1,4-benzoquinone ⇌ S-adenosyl-L-methionine + 6-methoxy-2-octaprenyl-1,4-benzoquinone | intracellular | 2.1.1.163, 2.1.1.201 | RSc0458 or RSc2346 | -
R04989 | 2-methoxy-6-(all-trans-octaprenyl)phenol + dioxygen + NADPH ⇌ 6-methoxy-2-octaprenyl-1,4-benzoquinone + H2O + NADP(+) | intracellular | 1.14.13.- | RSc0508 | -
R04984 | H(+) + H2O + NADP(+) + 2-Hexaprenyl-3-methyl-5-hydroxy-6-methoxy-1,4-benzoquinone ⇌ H(+) + dioxygen + NADPH + 2-Hexaprenyl-3-methyl-6-methoxy-1,4-benzoquinone | intracellular | 1.14.13.- | RSc2854 | -
4-Hydroxybenzoyl-CoA hydrolase | H2O + 4-hydroxybenzoyl-CoA(4-) ⇌ H(+) + CoA + 4-hydroxybenzoate | intracellular | 3.1.2.23 | RS02013 or RSc1827 or MetaCyc_GCVU_3541_MONOMER or MetaCyc_GCVU_1861_MONOMER | -
chorismate pyruvate-lyase (4-hydroxybenzoate-forming) | 4-hydroxybenzoate + pyruvate ⇌ chorismate(2-) | intracellular | 4.1.3.40 | RSc2780 | -
Polyisopentenylpyrolinate:4-hydroxybenzoate nonaprenyltransferase | H(+) + diphosphate(3-) + 4-Hydroxy-3-polyprenylbenzoate ⇌ 4-hydroxybenzoate + all-trans-Polyprenyl diphosphate | intracellular | 2.5.1.-, 2.5.1.39 | RSc2686 | -
all-trans-octaprenyl-diphosphate:4-hydroxybenzoate 3-octaprenyltransferase | 4-hydroxybenzoate + all-trans-Octaprenyl diphosphate ⇌ diphosphate(3-) + 4-hydroxy-3-octaprenylbenzoate | intracellular | 2.5.1.-, 2.5.1.39 | RSc2686 or MetaCyc_GCVU_2728_MONOMER | -

Genes: RSc0898, RSc0461, RSc0708, RSc2905, MetaCyc_GCVU_2953_MONOMER, RSc2780, RS02013, RSc1827, MetaCyc_GCVU_3541_MONOMER, MetaCyc_GCVU_1861_MONOMER, RS02058, RS04776, RS05661, RSc3103, MetaCyc_GCVU_4825_MONOMER, MetaCyc_GCVU_4856_MONOMER, MetaCyc_GCVU_3162_MONOMER, RSc2686, MetaCyc_GCVU_2728_MONOMER, RSc0458, RSc2346, RSc2854, RSc0508, RSc1096, RSp0943, RSp1232, RSc0905, RSc2951, RSc1010, MetaCyc_GCVU_1017_MONOMER

Subsystem: Ubiquinone and other terpenoid-quinone biosynthesis